SRR9220376.asm1 (Gibbons-Lab/2021_microbiome_course_data): Threonine and Lysine Metabolism
Organism: an organism or community that the file does not name
16 reactions and 20 genes.
The model file names no subsystems; reactions are grouped by the subsystem or pathway that their identifiers have in BiGG, VMH, KEGG or MetaCyc, so a group may be only a fragment of its pathway.

1. Aspartate kinase, EC 2.7.2.4
   L-Aspartate + ATP <=> 4-Phospho-L-aspartate + ADP  (cytosol)
   Genes: k141_22_29 or k141_8_27
   Rhea 23776, 23777; KEGG R00480; MetaNetX MNXR96085

2. Aspartate-semialdehyde dehydrogenase, EC 1.2.1.11
   L-Aspartate 4-semialdehyde + NADP+ + Phosphate <=> 4-Phospho-L-aspartate + H+ + NADPH  (cytosol)
   Genes: k141_22_27
   Rhea 24284, 24285; KEGG R02291; MetaNetX MNXR96039

3. L-allo-threonine dehydrogenase, EC 1.1.1.381
   L-Allo-threonine + NADP+ <=> L-2-Amino-3-oxobutanoate + H+ + NADPH  (cytosol)
   Rhea 30055, 30056; KEGG R10851; MetaNetX MNXR96121

4. Homoserine dehydrogenase (NADPH), EC 1.1.1.3
   L-Homoserine + NADP+ <=> L-Aspartate 4-semialdehyde + H+ + NADPH  (cytosol)
   Genes: k141_1_134 or k141_22_29
   Rhea 15761, 15762; KEGG R01775; MetaNetX MNXR100734

5. Dihydrodipicolinate synthase
   L-Aspartate 4-semialdehyde + Pyruvate => 2,3-Dihydrodipicolinate + 2 H2O + H+  (cytosol)
   Genes: k141_8_6
   Rhea 14845, 14846; MetaNetX MNXR125801

6. Dihydrodipicolinate reductase (NADPH), EC 1.3.1.26
   2,3-Dihydrodipicolinate + H+ + NADPH => NADP+ + 2,3,4,5-Tetrahydrodipicolinate  (cytosol)
   Genes: k141_8_9
   MetaNetX MNXR134418

7. Tetrahydrodipicolinate succinylase, EC 2.3.1.117
   H2O + Succinyl-CoA + 2,3,4,5-Tetrahydrodipicolinate => CoA + N-Succinyl-2-L-amino-6-oxoheptanedioate  (cytosol)
   Genes: k141_19_299
   Rhea 17325, 17326; KEGG R04365; MetaNetX MNXR104806

8. Succinyldiaminopimelate transaminase, EC 2.6.1.17
   2-Oxoglutarate + N-Succinyl-LL-2,6-diaminoheptanedioate <=> L-Glutamate + N-Succinyl-2-L-amino-6-oxoheptanedioate  (cytosol)
   Genes: k141_10_505 or k141_11_41 or k141_14_116 or k141_19_33 or k141_19_84
   Rhea 11960, 11961; KEGG R04475; MetaNetX MNXR104301

9. Homoserine kinase, EC 2.7.1.39
   ATP + L-Homoserine => ADP + H+ + O-Phospho-L-homoserine  (cytosol)
   Genes: k141_1_135
   Rhea 13985, 13986; KEGG R01771; MetaNetX MNXR100737

10. Threonine synthase, EC 4.2.3.1
   H2O + O-Phospho-L-homoserine => Phosphate + L-Threonine  (cytosol)
   Genes: k141_11_6
   Rhea 10840, 10841; KEGG R01466; MetaNetX MNXR104846

11. Threonine aldolase, EC 4.1.2.48, 4.1.2.5
   L-Threonine => Acetaldehyde + Glycine  (cytosol)
   Genes: k141_10_475 or k141_11_5
   Rhea 19625, 19626; KEGG R00751; MetaNetX MNXR104833

12. Phospho-L-threonine phosphatase (periplasmic), EC 3.1.3
   H2O + L-Threonine O-3-phosphate => Phosphate + L-Threonine  (periplasm)
   Genes: k141_0_63
   Rhea 30579, 30580; MetaNetX MNXR103332

13. Succinyl-diaminopimelate desuccinylase, EC 3.5.1.18
   H2O + N-Succinyl-LL-2,6-diaminoheptanedioate => LL-2,6-Diaminoheptanedioate + Succinate  (cytosol)
   Genes: k141_19_78
   Rhea 22608, 22609; KEGG R02734; MetaNetX MNXR104300

14. Diaminopimelate epimerase, EC 5.1.1.7
   LL-2,6-Diaminoheptanedioate <=> Meso-2,6-Diaminoheptanedioate  (cytosol)
   Genes: k141_14_68
   Rhea 15393, 15394; KEGG R02735; MetaNetX MNXR97143

15. Diaminopimelate decarboxylase, EC 4.1.1.20
   Meso-2,6-Diaminoheptanedioate + H+ => CO2 + L-Lysine  (cytosol)
   Genes: k141_1_133
   Rhea 15101, 15102; KEGG R00451; MetaNetX MNXR97141

16. L-allo-Threonine Aldolase
   L-Allo-threonine => Acetaldehyde + Glycine  (cytosol)
   Genes: k141_11_5